RA8 (SystemsBioinformatics/pub-data): palmitoleate biosynthesis I (from (5Z)-dodec-5-enoate)
Organism: Pseudomonas putida KT2440
7 reactions and 6 genes.

- Cis-Delta5-dodecenoyl-ACPs + Malonyl-acyl-carrierprotein- + H+ -> 3-oxo-cis-D7-tetradecenoyl-ACPs + Acyl carrier protein + CO2 in the system. 3-oxo-cis-Delta7-tetradecenoyl-[acp] synthase (EC 2.3.1.179, 2.3.1.41), encoded by PP_4175.
- 3-oxo-cis-D7-tetradecenoyl-ACPs + NADPH + H+ -> 3-hydroxy-cis-D7-tetraecenoyl-ACPs + NADP+ in the system. 3-oxo-cis-Delta7-tetradecenoyl-[acp] reductase (EC 1.1.1.100), encoded by PP_0581 or PP_1914 or PP_2711.
- 3-hydroxy-cis-D7-tetraecenoyl-ACPs -> Trans-D3-cis-D7-tetradecenoyl-ACPs + H2O in the system. 3-hydroxy cis Delta7-tetradecenoyl-[acp] dehydratase (EC 4.2.1.59), encoded by PP_1602.
- O-(S-9Z-hexadecenoylpantetheine-4'-phosphoryl)-L-serine residue + H2O -> Acyl carrier protein + palmitoleate + H+ in the system. palmitoleoyl-[acp] thioesterase (EC 3.1.2.14), encoded by PP_2318.
- Cis-Delta7-tetradecenoyl-ACPs + Malonyl-acyl-carrierprotein- + H+ -> 3-oxo-cis-D9-hexadecenoyl-ACPs + Acyl carrier protein + CO2 in the system. 3-oxo-cis-Delta9-hexadecenoyl-[acp] synthase (EC 2.3.1.179, 2.3.1.41), encoded by PP_4175.
- 3-oxo-cis-D9-hexadecenoyl-ACPs + NADPH + H+ -> 3-hydroxy-cis-D9-hexaecenoyl-ACPs + NADP+ in the system. 3-oxo-cis-Delta9-hexadecenoyl-[acp] reductase (EC 1.1.1.100), encoded by PP_0581 or PP_1914 or PP_2711.
- 3-hydroxy-cis-D9-hexaecenoyl-ACPs -> O-[S-(2E,9Z-hexadecadienoylpantetheine)-4'-phosphoryl]-L-serine residue + H2O in the system. 3-hydroxy cis Delta9-hexadecenoyl-[acp] dehydratase (EC 4.2.1.59), encoded by PP_1602.

Genes: PP_1602, PP_4175, PP_2318, PP_0581, PP_1914, PP_2711